One subsystem of Bradyrhizobium japonicum USDA 110 SEED model (ModelSEED/ProjectNotebooks), a genome-scale metabolic model of Bradyrhizobium diazoefficiens USDA 110: 4 reactions and 7 genes.

1. Catechol:oxygen 1,2-oxidoreductase(decyclizing), EC 1.13.11.1
   O2 + Catechol -> 2 H+ + cis,cis-Muconate  (cytosol)
   Genes: peg.2679 or peg.926

2. 2,5-Dihydro-5-oxofuran-2-acetate lyase (decyclizing), EC 5.5.1.1
   Muconolactone <-> H+ + cis,cis-Muconate  (cytosol)
   Genes: peg.5895 or peg.8121

3. 4-Carboxymethylbut-3-en-4-olide enol-lactonohydrolase, EC 3.1.1.24
   H2O + 3-oxoadipate-enol-lactone -> H+ + 3-Oxoadipate  (cytosol)
   Genes: peg.5669

4. Succinyl-CoA:3-oxoadipate CoA-transferase, EC 2.8.3.6
   Succinyl-CoA + 3-Oxoadipate <-> Succinate + 3-Oxoadipyl-CoA  (cytosol)
   Genes: peg.3461 and peg.3462

Genes: peg.2679, peg.926, peg.3461, peg.3462, peg.5669, peg.5895, peg.8121

Subsystem: Catechol branch of beta-ketoadipate pathway